Starch and sucrose metabolism in Bacillus cereus SJ1
Subsystem of AGORA2 Bacillus cereus SJ1, a genome-scale metabolic model of Bacillus cereus SJ1, version 2.01. It holds 21 reactions and 8 genes.

1. Alpha-Amylase, Extracellular (Strch1 -> Strch2)
   8 H2O + starch, structure 1 (1,6-{7[1,4-Glc], 4[1,4-Glc]}) -> 8 D-glucose + starch, structure 2 (1,6-{2[1,4-Glc], [1,4-Glc]})  (extracellular space)

2. Oligo-1, 6-Glucosidase (Strch2 ->Strch3), Extracellular
   H2O + starch, structure 2 (1,6-{2[1,4-Glc], [1,4-Glc]}) -> D-glucose + Maltose  (extracellular space)

3. Alpha-Amylase, Extracellular (Glygn2 -> Glygn4)
   glycogen, structure 2 (glycogenin-1,6-{7[1,4-Glc], 4[1,4-Glc]}) + 8 H2O -> 8 D-glucose + glycogen, structure 4 (glycogenin-1,6-{2[1,4-Glc], [1,4-Glc]})  (extracellular space)

4. Oligo-1, 6-Glucosidase (Glygn4 -> Glygn5), Extracellular
   glycogen, structure 4 (glycogenin-1,6-{2[1,4-Glc], [1,4-Glc]}) + H2O -> D-glucose + glycogen, structure 5 (glycogenin-2[1,4-Glc])  (extracellular space)

5. Glucoamylase, Extracellular (Glygn5 -> Malt)
   glycogen, structure 5 (glycogenin-2[1,4-Glc]) + H2O -> Tyr-194 of apo-glycogenin protein (primer for glycogen synthesis) + Maltose  (extracellular space)

6. 1,4-beta-D-Glucan glucohydrolase, EC 3.2.1.21
   cellobiose + H2O -> 2 D-glucose  (cytosol)
   Genes: BCSJ1_RS08145

7. beta-glucosidase (methyl-alpha-D-glucoside), EC 3.2.1.21
   H2O + alpha-Methyl-D-glucoside <-> D-glucose + methanol  (cytosol)
   Genes: BCSJ1_RS08145

8. beta-glucosidase, EC 3.2.1.21
   H2O + beta-Methylglucoside <-> D-glucose + methanol  (cytosol)
   Genes: BCSJ1_RS08145

9. Maltodextrin glucosidase (dextrin), EC 3.2.1.20
   Dextrin + 5 H2O -> 6 D-glucose  (cytosol)
   Genes: BCSJ1_RS21880

10. glycogen synthase (ADPGlc), EC 2.4.1.21
   ADP alpha-D-glucoside(2-) -> ADP + Glycogen + H+  (cytosol)
   Genes: BCSJ1_RS24080

11. glycogen phosphorylase
   Glycogen + phosphate -> D-Glucose 1-phosphate  (cytosol)
   Genes: BCSJ1_RS24085

12. Isomaltose 6-alpha-D-glucanohydrolase, EC 3.2.1.10
   H2O + Isomaltose, Brachiose -> 2 D-glucose  (cytosol)
   Genes: BCSJ1_RS21880

13. Maltodextrin glucosidase (maltoheptaose), EC 3.2.1.1
   H2O + maltoheptaose -> D-glucose + Maltohexaose  (cytosol)
   Genes: BCSJ1_RS21880

14. Maltodextrin glucosidase (maltohexaose), EC 3.2.1.1
   H2O + Maltohexaose -> D-glucose + maltopentaose  (cytosol)
   Genes: BCSJ1_RS21880

15. Maltodextrin glucosidase (maltopentaose), EC 3.2.1.1
   H2O + maltopentaose -> D-glucose + Maltotetraose  (cytosol)
   Genes: BCSJ1_RS21880

16. Maltodextrin glucosidase (maltotetraose), EC 3.2.1.1
   H2O + Maltotetraose -> D-glucose + maltotriose  (cytosol)
   Genes: BCSJ1_RS21880

17. Maltodextrin Glucosidase (Maltotriose), EC 3.2.1.20
   H2O + maltotriose -> D-glucose + Maltose  (cytosol)
   Genes: BCSJ1_RS21880

18. 4-alpha-D-glucosyltransferase (dephosphorylating), irreversible, EC 2.7.7.33
   Maltose + 2 phosphate -> 2 D-Glucose 1-phosphate + H2O  (cytosol)

19. Alpha-Glucosidase, EC 3.2.1.20
   H2O + Maltose -> 2 D-glucose  (cytosol)
   Genes: BCSJ1_RS21880 or BCSJ1_RS18960

20. maltose O-acetyltransferase, EC 2.3.1.79
   Acetyl-CoA + Maltose <-> Acetyl-maltose + CoA  (cytosol)
   Genes: BCSJ1_RS16940 or BCSJ1_RS10125

21. trehalose-6-phosphate hydrolase, EC 3.2.1.93
   H2O + alpha,alpha-Trehalose 6-phosphate -> D-Glucose 6-phosphate + D-glucose  (cytosol)
   Genes: BCSJ1_RS03520